model (SysBioChalmers/EnzymeConstrained_humanModels): Phenylalanine, tyrosine and tryptophan biosynthesis
Organism: Homo sapiens
103 reactions and 120 genes.

1. HMR_3940, EC 1.14.16.1
   O2 + phenylalanine + tetrahydrobiopterin => dihydrobiopterin + H2O + tyrosine  (cytosol)
   Genes: PAH
   Evidence: PMID 3298976, 4074362

2. L-Tyrosine, Tetrahydrobiopterin:Oxygen Oxidoreductase (3-Hydroxylating) (HMR_6728), EC 1.14.16.2
   O2 + tetrahydrobiopterin + tyrosine => dihydrobiopterin + H2O + L-dopa  (cytosol)
   Genes: TH

3. HMR_6730, EC 2.1.1.6
   L-dopa + SAM => 3-O-methyldopa + H+ + SAH  (cytosol)
   Genes: COMT or LRRC51
   Evidence: PMID 12075857

4. HMR_6731, EC 4.1.1.28
   H+ + L-dopa => CO2 + dopamine  (cytosol)
   Genes: DDC

5. HMR_6734
   H2O + salsolinol <=> acetaldehyde + dopamine  (cytosol)
   Evidence: PMID 8891913, 10556560

6. HMR_6738
   H2O + salsolinol-1-carboxylate <=> dopamine + pyruvate  (cytosol)
   Evidence: PMID 10556560, 8891914

7. HMR_6741, EC 1.14.17.1
   ascorbate + dopamine + H+ + O2 => dehydroascorbic acid + H2O + noradrenaline  (cytosol)
   Genes: DBH

8. HMR_6743, EC 2.1.1.28
   noradrenaline + SAM => adrenaline + H+ + SAH  (cytosol)
   Genes: PNMT

9. HMR_6745, EC 1.4.3.4
   adrenaline + H2O + O2 => 3,4-dihydroxymandelaldehyde + H2O2 + methylamine  (cytosol)
   Genes: MAOB or MAOA

10. HMR_6753, EC 1.2.1.5
   3,4-dihydroxymandelaldehyde + H2O + NAD+ => 3,4-dihydroxymandelate + 2 H+ + NADH  (cytosol)
   Genes: ALDH3B1 or ALDH3A1 or ALDH3B2 or ALDH1A3
   Evidence: PMID 10424772, 11958479, 3466164

11. Catechol O-Methyltransferase (HMR_6755), EC 2.1.1.6
   3,4-dihydroxymandelate + SAM <=> H+ + SAH + vanillylmandelate  (cytosol)
   Genes: COMT or LRRC51

12. HMR_6754, EC 1.2.1.5
   3,4-dihydroxymandelaldehyde + H2O + NADP+ => 3,4-dihydroxymandelate + 2 H+ + NADPH  (cytosol)
   Genes: ALDH3B1 or ALDH3A1 or ALDH3B2 or ALDH1A3
   Evidence: PMID 11790142, 12604221

13. HMR_6756, EC 1.1.1.1
   3,4-dihydroxymandelaldehyde + H+ + NADH <=> 3,4-dihydroxyphenylethyleneglycol + NAD+  (cytosol)
   Genes: ADHFE1 or ADH6 or ADH1A or ADH7 or ADH1B or ADH5 or ADH4 or ADH1C

14. HMR_6746, EC 2.1.1.6
   adrenaline + SAM => H+ + L-metanephrine + SAH  (cytosol)
   Genes: COMT or LRRC51

15. L-Metanephrine:Oxygen Oxidoreductase (Deaminating) (Flavin-Containing) (HMR_6747), EC 1.4.3.4
   H2O + L-metanephrine + O2 => 3-methoxy-4-hydroxyphenylglycolaldehyde + H2O2 + methylamine  (cytosol)
   Genes: MAOB or MAOA

16. HMR_6748, EC 1.2.1.5
   3-methoxy-4-hydroxyphenylglycolaldehyde + H2O + NAD+ => 2 H+ + NADH + vanillylmandelate  (cytosol)
   Genes: ALDH3B1 or ALDH3A1 or ALDH3B2 or ALDH1A3
   Evidence: PMID 17379813, 18621017

17. HMR_6749, EC 1.2.1.5
   3-methoxy-4-hydroxyphenylglycolaldehyde + H2O + NADP+ => 2 H+ + NADPH + vanillylmandelate  (cytosol)
   Genes: ALDH3B1 or ALDH3A1 or ALDH3B2 or ALDH1A3
   Evidence: PMID 17379813, 18621017

18. HMR_6750, EC 2.1.1.6
   noradrenaline + SAM => H+ + normetanephrine + SAH  (cytosol)
   Genes: COMT or LRRC51

19. HMR_6751, EC 1.4.3.4
   H2O + normetanephrine + O2 => 3-methoxy-4-hydroxyphenylglycolaldehyde + H+ + H2O2 + NH3  (cytosol)
   Genes: MAOB or MAOA

20. HMR_6752, EC 1.4.3.4
   H2O + noradrenaline + O2 => 3,4-dihydroxymandelaldehyde + H+ + H2O2 + NH3  (cytosol)
   Genes: MAOB or MAOA

21. HMR_6758, EC 1.4.3.4, 1.4.3.6, 1.4.3.21, 1.4.3.22
   dopamine + H2O + O2 => 3,4-dihydroxyphenylacetaldehyde + H+ + H2O2 + NH3  (cytosol)
   Genes: AOC1 or MAOB or AOC3 or AOC2 or MAOA

22. HMR_6760, EC 1.2.1.5
   3,4-dihydroxyphenylacetaldehyde + H2O + NAD+ => 3,4-dihydroxyphenylacetate + 2 H+ + NADH  (cytosol)
   Genes: ALDH3B1 or ALDH3A1 or ALDH3B2 or ALDH1A3

23. HMR_6762, EC 2.1.1.6
   3,4-dihydroxyphenylacetate + SAM => H+ + homovanillate + SAH  (cytosol)
   Genes: COMT or LRRC51

24. HMR_6761, EC 1.2.1.5
   3,4-dihydroxyphenylacetaldehyde + H2O + NADP+ => 3,4-dihydroxyphenylacetate + 2 H+ + NADPH  (cytosol)
   Genes: ALDH3B1 or ALDH3A1 or ALDH3B2 or ALDH1A3

25. HMR_6763, EC 2.1.1.6
   dopamine + SAM => 3-methoxytyramine + H+ + SAH  (cytosol)
   Genes: COMT or LRRC51

26. HMR_6764, EC 1.4.3.4
   3-methoxytyramine + H2O + O2 => 3-methoxy-4-hydroxyphenylacetaldehyde + H+ + H2O2 + NH3  (cytosol)
   Genes: MAOB or MAOA

27. HMR_6766, EC 1.2.1.5
   3-methoxy-4-hydroxyphenylacetaldehyde + H2O + NAD+ => 2 H+ + homovanillate + NADH  (cytosol)
   Genes: ALDH3B1 or ALDH3A1 or ALDH3B2 or ALDH1A3
   Evidence: PMID 17379813, 18621017

28. HMR_6767, EC 1.2.1.5
   3-methoxy-4-hydroxyphenylacetaldehyde + H2O + NADP+ => 2 H+ + homovanillate + NADPH  (cytosol)
   Genes: ALDH3B1 or ALDH3A1 or ALDH3B2 or ALDH1A3
   Evidence: PMID 1898068

29. HMR_6808, EC 1.11.1.7
   dopamine + H2O2 <=> dopamine-O-quinone + 2 H2O  (cytosol)
   Genes: PRDX6 or EPX or PXDN or PXDNL or LPO
   Evidence: PMID 9164836

30. HMR_6811, EC 2.5.1.18
   5-S-glutathionyl-dopamine <=> dopamine-O-quinone + GSH  (cytosol)
   Genes: MGST1 or GSTO2 or GSTP1 or MGST2 or GSTT2 or GSTZ1 or GSTT2B or GSTM1 or GSTM5 or GSTM3 or MGST3 or GSTO1 or HPGDS or GSTM4 or GSTA4 or GSTA3 or GSTA5 or GSTK1 or GSTM2 or GSTA1 or GSTA2
   Evidence: PMID 9164836, 10903891

31. HMR_6813, EC 1.11.1.7, 1.11.1.8, 1.11.2.2
   dopaminochrome + 2 H+ + H2O <=> dopamine-O-quinone + H2O2  (cytosol)
   Genes: MPO or TPO or PRDX6 or EPX or LPO

32. HMR_6815, EC 2.5.1.18
   5-S-glutathionyl-aminochrome reduced <=> dopaminochrome + GSH  (cytosol)
   Genes: MGST1 or GSTO2 or GSTP1 or MGST2 or GSTT2 or GSTZ1 or GSTT2B or GSTM1 or GSTM5 or GSTM3 or MGST3 or GSTO1 or HPGDS or GSTM4 or GSTA4 or GSTA3 or GSTA5 or GSTK1 or GSTM2 or GSTA1 or GSTA2
   Evidence: PMID 9503014, 8307579, 9480897, 2034681, 2345169, 8276420, 8473333, 1885604, 7587384, 8617495, 7789971, 9396740, 9417084, 8703034, 9278457, 10783391, 12618591, 12042665, 12720545, 14742434

33. HMR_6817, EC 1.6.5.5
   dopaminochrome + H+ + NADPH <=> leukoaminochrome + NADP+  (cytosol)
   Genes: CRYZ
   Evidence: PMID 9164836

34. HMR_6883, EC 2.5.1.18
   5-S-glutathionyl-L-dopa <=> GSH + L-dopaquinone  (cytosol)
   Genes: MGST1 or GSTO2 or GSTP1 or MGST2 or GSTT2 or GSTZ1 or GSTT2B or GSTM1 or GSTM5 or GSTM3 or MGST3 or GSTO1 or HPGDS or GSTM4 or GSTA4 or GSTA3 or GSTA5 or GSTK1 or GSTM2 or GSTA1 or GSTA2
   Evidence: PMID 10903891

35. HMR_6875
   2-carboxy-2,3-dihydro-5,6-dihydroxyindole + H+ <=> L-dopaquinone  (cytosol)
   Evidence: PMID 11744399

36. L-Tyrosine:Oxygen Oxidoreductase (HMR_6729), EC 1.14.18.1
   2 H+ + O2 + tyrosine => H2O + L-dopa  (cytosol)
   Genes: TYR

37. HMR_6768, EC 2.6.1.1, 2.6.1.5, 2.6.1.57
   AKG + tyrosine => 4-hydroxyphenylpyruvate + glutamate  (cytosol)
   Genes: GOT1 or GOT2
   Evidence: PMID 15865, 3207426, 4396841, 7719646, 7999802

38. HMR_6772, EC 1.13.11.27
   4-hydroxyphenylpyruvate + O2 => CO2 + homogentisate  (cytosol)
   Genes: HPD
   Evidence: PMID 2014797, 3037254, 4627454

39. HMR_6774, EC 1.13.11.5
   homogentisate + O2 => 4-maleylacetoacetate + H+  (cytosol)
   Genes: HGD
   Evidence: PMID 7705358, 9244427

40. HMR_6776, EC 5.2.1.2
   4-maleylacetoacetate => fumarylacetoacetate  (cytosol)
   Genes: GSTZ1

41. HMR_6778, EC 3.7.1.2
   fumarylacetoacetate + H2O => acetoacetate + fumarate + H+  (cytosol)
   Genes: FAH
   Evidence: PMID 8364576

42. (R)-4-Hydroxyphenyllactate Dehydrogenase (HMR_6782), EC 1.1.1.222, 1.1.1.237
   4-hydroxyphenylpyruvate + H+ + NADH => 4-hydroxyphenyllactate + NAD+  (cytosol)

43. HMR_4222, EC 2.6.1.7
   4-hydroxy-2-quinolinecarboxylic acid + glutamate + H2O <=> AKG + kynurenine  (cytosol)
   Genes: AADAT or KYAT3 or KYAT1
   Evidence: PMID 10756023

44. HMR_4244, EC 2.6.1.7
   3-hydroxy-L-kynurenine + AKG => 4-(2-amino-3-hydroxyphenyl)-2,4-dioxobutanoate + glutamate  (cytosol)
   Genes: AADAT or KYAT3 or KYAT1
   Evidence: PMID 1017797

45. HMR_4246, EC 2.6.1.7
   3-hydroxy-L-kynurenine + AKG <=> glutamate + H2O + xanthurenate  (cytosol)
   Genes: AADAT or KYAT3 or KYAT1
   Evidence: PMID 10559215, 8908429

46. HMR_6725, EC 2.6.1.1, 2.6.1.5, 2.6.1.57
   AKG + phenylalanine <=> glutamate + phenylpyruvate  (cytosol)
   Genes: GOT1 or GOT2

47. HMR_6726, EC 1.13.11.27
   O2 + phenylpyruvate => 2-hydroxyphenylacetate + CO2  (cytosol)
   Genes: HPD

48. HMR_4220, EC 1.14.13.9
   3-hydroxy-L-kynurenine + H2O + NADP+ <=> H+ + kynurenine + NADPH + O2  (cytosol)
   Genes: KMO

49. HMR_4224, EC 3.7.1.3
   H2O + kynurenine => alanine + anthranilate + H+  (cytosol)
   Genes: KYNU
   Evidence: PMID 12850267, 2243296, 2732805, 377059, 501446, 6027578, 6466295

50. HMR_6770, EC 1.4.3.2
   H2O + O2 + tyrosine => 4-hydroxyphenylpyruvate + H+ + H2O2 + NH3  (cytosol)
   Genes: IL4I1
   Evidence: PMID 15865, 3207426, 4396841, 7719646, 7999802

51. HMR_6787, EC 4.1.1.28
   H+ + tyrosine => CO2 + tyramine  (cytosol)
   Genes: DDC

52. HMR_6788, EC 2.1.1.49, 2.1.1.6
   SAM + tyramine => H+ + N-methyltyramine + SAH  (cytosol)
   Genes: COMT or LRRC51 or INMT
   Evidence: PMID 9813302, 10552930

53. HMR_6802, EC 2.1.1.-
   N-methyltyramine + SAM => H+ + hordenine + SAH  (cytosol)

54. HMR_6803, EC 1.14.18.1
   hordenine + O2 => H2O + N,N-dimethyldopaminequinone  (cytosol)
   Genes: TYR
   Evidence: PMID 10620346

55. HMR_6789, EC 1.4.3.4, 1.4.3.21
   H2O + O2 + tyramine => 4-hydroxyphenylacetaldehyde + H+ + H2O2 + NH3  (cytosol)
   Genes: AOC1 or MAOB or AOC3 or AOC2 or MAOA

56. HMR_6790, EC 1.2.1.5
   4-hydroxyphenylacetaldehyde + H2O + NAD+ => 4-hydroxyphenylacetate + 2 H+ + NADH  (cytosol)
   Genes: ALDH3B1 or ALDH3A1 or ALDH3B2 or ALDH1A3

57. HMR_6791, EC 1.2.1.5
   4-hydroxyphenylacetaldehyde + H2O + NADP+ => 4-hydroxyphenylacetate + 2 H+ + NADPH  (cytosol)
   Genes: ALDH3B1 or ALDH3A1 or ALDH3B2 or ALDH1A3

58. L-Tyrosine, L-Dopa:Oxygen Oxidoreductase (HMR_6874), EC 1.14.18.1
   O2 + tyrosine => H2O + L-dopaquinone  (cytosol)
   Genes: TYR

59. HMR_4214, EC 1.13.11.11, 1.13.11.52
   O2 + tryptophan => L-formylkynurenine  (cytosol)
   Genes: IDO1 or TDO2 or IDO2
   Evidence: PMID 10564724, 446865, 7514170

60. HMR_4216, EC 3.5.1.49, 3.5.1.9
   H2O + L-formylkynurenine => formate + H+ + kynurenine  (cytosol)
   Genes: AFMID

61. HMR_4218, EC 3.7.1.3
   H2O + L-formylkynurenine => alanine + formylanthranilate + H+  (cytosol)
   Genes: KYNU
   Evidence: PMID 11354681, 162555, 17334708, 1772066

62. HMR_4219, EC 3.5.1.9
   formylanthranilate + H2O => anthranilate + formate + H+  (cytosol)
   Genes: AFMID
   Evidence: PMID 4140137, 4190298

63. HMR_4225, EC 3.7.1.3
   3-hydroxy-L-kynurenine + H2O => 3-hydroxyanthranilate + alanine  (cytosol)
   Genes: KYNU

64. HMR_4231, EC 4.1.1.45
   2-amino-3-carboxymuconate semialdehyde + H+ => 2-aminomuconate semialdehyde + CO2  (cytosol)
   Genes: ACMSD
   Evidence: PMID 12140278

65. HMR_4242, EC 1.3.8.6
   glutaryl-CoA + H+ + ubiquinone => CO2 + crotonyl-CoA + ubiquinol  (mitochondria)
   Genes: GCDH
   Evidence: PMID 3081514

66. HMR_4243, EC 1.3.8.6
   FAD + glutaryl-CoA + H+ => CO2 + crotonyl-CoA + FADH2  (mitochondria)
   Genes: GCDH

67. HMR_6707, EC 4.1.1.28
   H+ + tryptophan => CO2 + tryptamine  (cytosol)
   Genes: DDC

68. HMR_6713, EC 1.4.3.4, 1.4.3.22
   H2O + O2 + tryptamine => H+ + H2O2 + indole-3-acetaldehyde + NH3  (cytosol)
   Genes: AOC1 or MAOB or MAOA

69. HMR_6714, EC 1.2.1.3
   H2O + indole-3-acetaldehyde + NAD+ => 2 H+ + indoleacetate + NADH  (cytosol)
   Genes: ALDH3A2 or ALDH2 or ALDH1B1 or ALDH9A1 or ALDH7A1

70. HMR_6715, EC 2.1.1.6
   indoleacetate + SAM => methyl-indole-3-acetate + SAH  (cytosol)
   Genes: COMT or LRRC51
   Evidence: PMID 8527006

71. HMR_6716, EC 1.13.11.52
   5-hydroxy-L-tryptophan + O2 => 5-hydroxy-N-formylkynurenine  (cytosol)
   Genes: IDO1 or IDO2

72. HMR_6717, EC 3.5.1.9
   5-hydroxy-N-formylkynurenine + H2O => 5-hydroxykynurenine + formate + H+  (cytosol)
   Genes: AFMID

73. HMR_6718, EC 4.1.1.28
   5-hydroxykynurenine + H+ => 5-hydroxykynurenamine + CO2  (cytosol)
   Genes: DDC

74. HMR_6719, EC 1.4.3.4
   5-hydroxykynurenamine + O2 => 4,6-dihydroxyquinoline + H+ + H2O2 + NH3  (cytosol)
   Genes: MAOB or MAOA

75. HMR_6736, EC 2.1.1.6
   salsolinol + SAM => H+ + N-methylsalsolinol + SAH  (cytosol)
   Genes: COMT or LRRC51
   Evidence: PMID 10556560, 8891913

76. HMR_6740, EC 4.1.1.28
   salsolinol-1-carboxylate => 1,2-dehydrosalsolinol + CO2 + 2 H+  (cytosol)
   Genes: DDC
   Evidence: PMID 10556560, 8891913

77. HMR_6800, EC 2.4.1.17
   3,5,3,5-tetraiodo-L-thyronine-beta-D-glucuronoside + H+ + UDP <=> thyroxine + UDP-glucuronate  (cytosol)
   Genes: UGT2A3 or UGT2B28 or UGT3A1 or UGT2B4 or UGT3A2 or UGT2B7 or UGT2A1 or UGT2B15 or UGT2B17 or UGT2B11 or UGT1A5
   Evidence: PMID 7263841, 8405382

78. L-Thyroxine Iodohydrolase (Reducing) (HMR_6854), EC 1.97.1.10
   iodide + NADP+ + triiodothyronine <=> NADPH + thyroxine  (cytosol)
   Genes: DIO2 or DIO1

79. HMR_6836, EC 2.4.1.17
   3,3,5-triiodo-L-thyronine-beta-D-glucuronoside + H+ + UDP <=> reverse triiodthyronine + UDP-glucuronate  (cytosol)
   Genes: UGT2A3 or UGT2B28 or UGT3A1 or UGT2B4 or UGT3A2 or UGT2B7 or UGT2A1 or UGT2B15 or UGT2B17 or UGT2B11 or UGT1A5
   Evidence: PMID 1339448, 7263841, 8405382

80. Thyroxine 5'-Deiodinase (HMR_6834), EC 1.97.1.10
   3,3-diiodo-L-thyronine + iodide + NADP+ <=> NADPH + reverse triiodthyronine  (cytosol)
   Genes: DIO2 or DIO1

81. HMR 6838 (HMR_6838), EC 2.8.2.-
   PAPS + reverse triiodthyronine => 3,5,3-triiodothyronine-4-sulfate + PAP  (cytosol)
   Genes: SULT1B1 or SULT1C2
   Evidence: PMID 10199779, 9463486, 8767510, 11397879, 12039030

82. Steryl-Sulfatase (HMR_6839), EC 3.1.6.2
   3,5,3-triiodothyronine-4-sulfate + H2O => H+ + reverse triiodthyronine + sulfate  (cytosol)
   Genes: STS
   Evidence: PMID 3988241, 8767510, 2765556, 7263841, 11861502

83. HMR_6849, EC 1.97.1.10
   3,5-diiodo-L-thyronine + NADPH <=> 3-monoiodo-L-thyronine + iodide + NADP+  (endoplasmic reticulum)
   Genes: DIO2 or DIO1

84. HMR_6827, EC 1.97.1.10, 1.97.1.11
   3,3-diiodo-L-thyronine + iodide + NADP+ <=> NADPH + triiodothyronine  (endoplasmic reticulum)
   Genes: DIO3 or DIO2 or DIO1

85. HMR_6841, EC 1.97.1.10
   3,5-diiodo-L-thyronine + iodide + NADP+ <=> NADPH + triiodothyronine  (endoplasmic reticulum)
   Genes: DIO2 or DIO1

86. HMR_6855, EC 1.97.1.10
   iodide + NADP+ + triiodothyronine <=> NADPH + thyroxine  (endoplasmic reticulum)
   Genes: DIO2 or DIO1

87. HMR_6801, EC 2.4.1.17
   thyroxine + UDP-glucuronate => 3,5,3,5-tetraiodo-L-thyronine-beta-D-glucuronoside + H+ + UDP  (endoplasmic reticulum)
   Genes: UGT2A3 or UGT2B28 or UGT3A1 or UGT2B4 or UGT3A2 or UGT2B7 or UGT2A1 or UGT2B15 or UGT2B17 or UGT2B11 or UGT1A5
   Evidence: PMID 7263841, 8405382

88. HMR_6835, EC 1.97.1.10
   3,3-diiodo-L-thyronine + iodide + NADP+ <=> NADPH + reverse triiodthyronine  (endoplasmic reticulum)
   Genes: DIO2 or DIO1

89. HMR_6837, EC 2.4.1.17
   reverse triiodthyronine + UDP-glucuronate => 3,3,5-triiodo-L-thyronine-beta-D-glucuronoside + H+ + UDP  (endoplasmic reticulum)
   Genes: UGT2A3 or UGT2B28 or UGT3A1 or UGT2B4 or UGT3A2 or UGT2B7 or UGT2A1 or UGT2B15 or UGT2B17 or UGT2B11 or UGT1A5
   Evidence: PMID 1339448, 7263841, 8405382

90. HMR_6888, EC 5.3.3.12
   L-dopachrome => 5,6-dihydroxyindole-2-carboxylate  (cytosol)
   Genes: DCT

91. HMR_6889, EC 1.1.3.-, 1.14.18.1
   5,6-dihydroxyindole-2-carboxylate + O2 => 5,6-indolequinone-2-carboxylate + H2O2  (cytosol)
   Genes: TYR or TYRP1
   Evidence: PMID 11171088

92. L-Phenylalanine:Oxygen Oxidoreductase (Decarboxylating) (HMR_7628), EC 1.11.1.7
   O2 + phenylalanine => 2-phenylacetamide + CO2 + H2O  (cytosol)
   Genes: PRDX6 or EPX or PXDN or PXDNL or LPO

93. 2-Phenylacetamide Amidohydrolase (HMR_7756), EC 3.5.1.4
   2-phenylacetamide + H2O => H+ + NH3 + phenylacetate  (cytosol)
   Genes: FAAH2

94. HMR_8794
   ATP + CoA + phenylacetate => AMP + phenylacetyl-CoA + PPi  (cytosol)

95. HMR_8796, EC 2.3.1.13
   glycine + phenylacetyl-CoA => CoA + phenylacetylglycine  (cytosol)
   Genes: GLYAT

96. HMR_8539, EC 1.14.16.1
   O2 + phenylalanine + tetrahydrobiopterin => 4alpha-hydroxytetrahydrobiopterin + tyrosine  (cytosol)
   Genes: PAH

97. Thyroxine 5'-Deiodinase (HMR_6826), EC 1.97.1.10, 1.97.1.11
   3,3-diiodo-L-thyronine + iodide + NADP+ <=> NADPH + triiodothyronine  (cytosol)
   Genes: DIO3 or DIO2 or DIO1

98. HMR_6829, EC 2.8.2.-
   3,3-diiodo-L-thyronine + PAPS => 3,3-diiodo-L-thyronine-4-O-sulfate + PAP  (cytosol)
   Genes: NDST1 or UST or CHST10 or CHST8 or SULT4A1 or CHST5 or HS6ST1 or NDST4 or CHST4 or CHST7 or HS2ST1 or CHST9 or GAL3ST2 or NDST3 or NDST2 or HS6ST2 or SULT1B1 or CHST2 or GAL3ST3 or CHST6 or HS6ST3 or GAL3ST4 or SULT1C4 or SULT1C2
   Evidence: PMID 10199779, 9463486, 8767510, 11397879, 12039030

99. HMR_6831, EC 3.1.6.2
   3,3-diiodo-L-thyronine-4-O-sulfate + H2O => 3,3-diiodo-L-thyronine + H+ + sulfate  (cytosol)
   Genes: STS
   Evidence: PMID 8767510, 2765556, 7263841, 11861502, 3988241

100. HMR 6844 (HMR_6844), EC 2.8.2.-
   3,5-diiodo-L-thyronine + PAPS => 3,5-diiodo-L-thyronine-4-O-sulfate + PAP  (cytosol)
   Genes: SULT1B1 or SULT1C2
   Evidence: PMID 10199779, 9463486, 8767510, 11397879, 12039030

101. HMR_6845, EC 3.1.6.2
   3,5-diiodo-L-thyronine-4-O-sulfate + H2O => 3,5-diiodo-L-thyronine + H+ + sulfate  (cytosol)
   Genes: STS
   Evidence: PMID 3988241, 8767510, 2765556, 7263841, 11861502

102. HMR 6850 (HMR_6850), EC 2.8.2.-
   3-monoiodo-L-thyronine + PAPS => 3-monoiodo-L-thyronine-4-O-sulfate + PAP  (cytosol)
   Genes: SULT1B1 or SULT1C2
   Evidence: PMID 10199779, 9463486, 8767510, 11397879, 12039030

103. HMR_6851, EC 3.1.6.2
   3-monoiodo-L-thyronine-4-O-sulfate + H2O => 3-monoiodo-L-thyronine + H+ + sulfate  (cytosol)
   Genes: STS
   Evidence: PMID 3988241, 8767510, 2765556, 7263841, 11861502

Genes: PAH, IDO1, TDO2, IDO2, AFMID, KYNU, KMO, AADAT, KYAT3, KYAT1, ACMSD, GCDH, DDC, AOC1, MAOB, MAOA, ALDH3A2, ALDH2, ALDH1B1, ALDH9A1, ALDH7A1, COMT, LRRC51, GOT1, GOT2, HPD, TH, TYR, DBH, PNMT, ALDH3B1, ALDH3A1, ALDH3B2, ALDH1A3, ADHFE1, ADH6, ADH1A, ADH7, ADH1B, ADH5, ADH4, ADH1C, AOC3, AOC2, IL4I1, HGD, GSTZ1, FAH, INMT, UGT2A3, UGT2B28, UGT3A1, UGT2B4, UGT3A2, UGT2B7, UGT2A1, UGT2B15, UGT2B17, UGT2B11, UGT1A5, PRDX6, EPX, PXDN, PXDNL, LPO, MGST1, GSTO2, GSTP1, MGST2, GSTT2, GSTT2B, GSTM1, GSTM5, GSTM3, MGST3, GSTO1, HPGDS, GSTM4, GSTA4, GSTA3, GSTA5, GSTK1, GSTM2, GSTA1, GSTA2, MPO, TPO, CRYZ, DIO3, DIO2, DIO1, NDST1, UST, CHST10, CHST8, SULT4A1, CHST5, HS6ST1, NDST4, CHST4, CHST7, HS2ST1, CHST9, GAL3ST2, NDST3, NDST2, HS6ST2, SULT1B1, CHST2, GAL3ST3, CHST6, HS6ST3, GAL3ST4, SULT1C4, SULT1C2, STS, DCT, TYRP1, FAAH2, GLYAT